Cardiolipin Biosynthesis CL(22:6(4Z,7Z,10Z,13Z,16Z,19Z)/14:0/18:2(9Z,12Z)/22:6(4Z,7Z,10Z,13Z,16Z,19Z)) (SMP0308743)

Organism: Mus musculus
Category: Metabolite Pathway / Metabolic

Summary
Cardiolipin (CL) is an important component of the inner mitochondrial membrane where it constitutes about 20% of the total lipid composition. It is essential for the optimal function of numerous enzymes that are involved in mitochondrial energy metabolism (Wikipedia). Cardiolipin biosynthesis occurs mainly in the mitochondria, but there also exists an alternative synthesis route for CDP-diacylglycerol that takes place in the endoplasmic reticulum. This second route may supplement this pathway. All membrane-localized enzymes are coloured dark green in the image. First, dihydroxyacetone phosphate (or glycerone phosphate) from glycolysis is used by the cytosolic enzyme glycerol-3-phosphate dehydrogenase [NAD(+)] to synthesize sn-glycerol 3-phosphate. Second, the mitochondrial outer membrane enzyme glycerol-3-phosphate acyltransferase esterifies an acyl-group to the sn-1 position of sn-glycerol 3-phosphate to form 1-acyl-sn-glycerol 3-phosphate (lysophosphatidic acid or LPA). Third, the enzyme 1-acyl-sn-glycerol-3-phosphate acyltransferase converts LPA into phosphatidic acid (PA or 1,2-diacyl-sn-glycerol 3-phosphate) by esterifying an acyl-group to the sn-2 position of the glycerol backbone. PA is then transferred to the inner mitochondrial membrane to continue cardiolipin synthesis. Fourth, magnesium-dependent phosphatidate cytidylyltransferase catalyzes the conversion of PA into CDP-diacylglycerol. Fifth, CDP-diacylglycerol--glycerol-3-phosphate 3-phosphatidyltransferase synthesizes phosphatidylglycerophosphate (PGP). Sixth, phosphatidylglycerophosphatase and protein-tyrosine phosphatase dephosphorylates PGP to form phosphatidylglycerol (PG). Last, cardiolipin synthase catalyzes the synthesis of cardiolipin by transferring a phosphatidyl group from a second CDP-diacylglycerol to PG. It requires a divalent metal cation cofactor.

References
PMID 3027100, PMID 3755721, PMID 3015943, PMID 1721057, PMID 16682971, PMID 16141072